Purine metabolism in Desulfovibrio desulfuricans (strain ATCC 27774 / DSM 6949)
Subsystem of Path2Models BMID000000140713, a genome-scale metabolic model of Desulfovibrio desulfuricans (strain ATCC 27774 / DSM 6949). It holds 74 reactions and 49 genes.
The model assigns no subsystems; reactions are grouped by the KEGG pathway of their KEGG reaction, so a group may be only a fragment of its pathway. Arrows are two-way because the pipeline did not curate directions.

- pyruvate + ATP <-> H(+) + ADP + phosphoenolpyruvate in the intracellular. ATP:pyruvate 2-O-phosphotransferase (EC 2.7.1.40), encoded by Ddes_1103 or Ddes_0894 or Ddes_1552 or Ddes_1565 or Ddes_1568 or Ddes_1644. KEGG R00200.
- H(+) + pyruvate + GTP <-> H(+) + GDP(2-) + phosphoenolpyruvate in the intracellular. GTP:pyruvate 2-O-phosphotransferase (EC 2.7.1.40), encoded by Ddes_1103 or Ddes_0894. KEGG R00430.
- thioredoxin + GDP(2-) <-> thioredoxin disulfide + H2O + dGDP in the intracellular. 2'-Deoxyguanosine 5'-diphosphate:oxidized-thioredoxin 2'-oxidoreductase (EC 1.17.4.1), encoded by Ddes_1833. KEGG R02019.
- dGDP + ADP <-> ATP + dGMP(2-) in the intracellular. ATP:dGMP phosphotransferase (EC 2.7.4.12, 2.7.4.8), encoded by Ddes_1406. KEGG R02090.
- H2O + dGMP(2-) <-> 2'-deoxyguanosine + phosphate in the intracellular. 2'-Deoxyguanosine 5'-monophosphate phosphohydrolase (EC 3.1.3.2, 3.1.3.31, 3.1.3.5, 3.1.3.6, 3.6.1.11), encoded by Ddes_0130. KEGG R01968.
- guanine + 2-deoxy-alpha-D-ribose 1-phosphate(2-) <-> 2'-deoxyguanosine + phosphate in the intracellular. Deoxyguanosine:orthophosphate ribosyltransferase (EC 2.4.2.1, 2.4.2.4), encoded by Ddes_0461. KEGG R01969.
- H2O + dGTP(3-) <-> H(+) + triphosphate(4-) + 2'-deoxyguanosine in the intracellular. dGTP triphosphohydrolase (EC 3.1.5.1), encoded by Ddes_0120. KEGG R01856.
- H(+) + dGMP(2-) + ADP <-> ATP + 2'-deoxyguanosine in the intracellular. ATP:deoxyguanosine 5'-phosphotransferase (EC 2.7.1.113, 2.7.1.74), encoded by Ddes_0130. KEGG R01967.
- H2O + dGTP(3-) <-> H(+) + diphosphate(3-) + dGMP(2-) in the intracellular. 2'-Deoxyguanosine 5'-triphosphate diphosphohydrolase (EC 3.5.4.25, 3.6.1.-, 3.6.1.19, 3.6.1.23, 3.6.1.55, 3.6.1.56), encoded by Ddes_1892. KEGG R01855.
- H2O + L-glutamine zwitterion + 5-phosphoribosyl diphosphate <-> diphosphate(3-) + 5-phosphonato-D-ribosylaminium(1-) + L-glutamate in the intracellular. 5-phosphoribosylamine:diphosphate phospho-alpha-D-ribosyltransferase (glutamate-amidating) (EC 2.4.2.14), encoded by Ddes_0008. KEGG R01072.
- H2O + 5'-xanthylate(2-) + ATP + L-glutamine zwitterion <-> 2 H(+) + diphosphate(3-) + GMP(3-) + AMP + L-glutamate in the intracellular. Xanthosine-5'-phosphate:L-glutamine amido-ligase (AMP-forming) (EC 6.3.4.1, 6.3.5.2), encoded by Ddes_1806. KEGG R01231.
- H2O + ATP + L-glutamine zwitterion + N(2)-formyl-N(1)-(5-phospho-D-ribosyl)glycinamide(2-) <-> H(+) + 2-(Formamido)-N1-(5-prime-phosphoribosyl)acetamidine + ADP + L-glutamate + phosphate in the intracellular. 5'-Phosphoribosylformylglycinamide:L-glutamine amido-ligase (ADP-forming) (EC 6.3.5.3), encoded by Ddes_0976 or Ddes_1913. KEGG R04463.
- H(+) + ATP + 2-(Formamido)-N1-(5-prime-phosphoribosyl)acetamidine <-> H(+) + 5-amino-1-(5-phosphonato-D-ribosyl)imidazol-3-ium + ADP + phosphate in the intracellular. 2-(Formamido)-N1-(5-phosphoribosyl)acetamidine cyclo-ligase (ADP-forming) (EC 6.3.3.1), encoded by Ddes_1839. KEGG R04208.
- 2 H(+) + diphosphate(3-) + GMP(3-) + AMP <-> NH4(+) + 5'-xanthylate(2-) + ATP in the intracellular. Xanthosine-5'-phosphate:ammonia ligase (AMP-forming) (EC 6.3.4.1, 6.3.5.2), encoded by Ddes_1806. KEGG R01230.
- H(+) + NADH(2-) + 5'-xanthylate(2-) <-> IMP(2-) + H2O + NAD(+) in the intracellular. IMP:NAD+ oxidoreductase (EC 1.1.1.205), encoded by Ddes_1805. KEGG R01130.
- H(+) + IMP(2-) + L-aspartate(1-) + GTP <-> 2 H(+) + GDP(2-) + N(6)-(1,2-dicarboxylatoethyl)-AMP(4-) + phosphate in the intracellular. IMP:L-aspartate ligase (GDP-forming) (EC 6.3.4.4), encoded by Ddes_2266. KEGG R01135.
- AMP + fumarate(2-) <-> N(6)-(1,2-dicarboxylatoethyl)-AMP(4-) in the intracellular. N6-(1,2-dicarboxyethyl)AMP AMP-lyase (fumarate-forming) (EC 4.3.2.2), encoded by Ddes_0095. KEGG R01083.
- H(+) + GMP(3-) + ATP <-> GDP(2-) + ADP in the intracellular. ATP:GMP phosphotransferase (EC 2.7.4.8), encoded by Ddes_1406. KEGG R00332.
- A 3'-phosphopolynucleotide + phosphate <-> GDP(2-) + A 3'-phosphopolynucleotide in the intracellular. polyribonucleotide:phosphate guanylyltransferase (EC 2.7.7.8), encoded by Ddes_0054. KEGG R00439.
- A 3'-phosphopolynucleotide + phosphate <-> A 3'-phosphopolynucleotide + ADP in the intracellular. polyribonucleotide:phosphate adenylyltransferase (EC 2.7.7.8), encoded by Ddes_0054. KEGG R00437.
- ATP + A 3'-phosphopolynucleotide <-> diphosphate(3-) + A 3'-phosphopolynucleotide in the intracellular. ATP:polynucleotide adenylyltransferase (EC 2.7.7.19, 2.7.7.48, 2.7.7.6), encoded by Ddes_0686 or Ddes_1636 or Ddes_1637 or Ddes_2161. KEGG R00435.
- A 3'-phosphopolynucleotide + GTP <-> diphosphate(3-) + A 3'-phosphopolynucleotide in the intracellular. GTP:RNA guanylyltransferase (DNA-directed) (EC 2.7.7.48, 2.7.7.6), encoded by Ddes_0686 or Ddes_1636 or Ddes_1637 or Ddes_2161. KEGG R00441.
- ATP <-> diphosphate(3-) + 3',5'-cyclic AMP(1-) in the intracellular. ATP diphosphate-lyase (cyclizing; 3',5'-cyclic-AMP-forming) (EC 4.6.1.1), encoded by Ddes_1431. KEGG R00089.
- diphosphate(3-) + DNA <-> dATP + DNA in the intracellular. Deoxyadenosine 5'-triphosphate:DNA deoxynucleotidyltransferase (DNA-directed) (EC 2.7.7.7), encoded by Ddes_0004 or Ddes_1059 or Ddes_1233 or Ddes_1582 or Ddes_1624 or Ddes_2144 or Ddes_2267. KEGG R00375.
- ATP + dADP <-> dATP + ADP in the intracellular. ATP:dADP phosphotransferase (EC 2.7.4.6), encoded by Ddes_0894 or Ddes_1103. KEGG R01137.
- pyruvate + dATP <-> H(+) + dADP + phosphoenolpyruvate in the intracellular. dATP:pyruvate 2-O-phosphotransferase (EC 2.7.1.40), encoded by Ddes_1103 or Ddes_0894. KEGG R01138.
- thioredoxin + ADP <-> thioredoxin disulfide + H2O + dADP in the intracellular. 2'-Deoxyadenosine 5'-diphosphate:oxidized-thioredoxin 2'-oxidoreductase (EC 1.17.4.1), encoded by Ddes_1833. KEGG R02017.
- dADP + ADP <-> ATP + dAMP in the intracellular. ATP:dAMP phosphotransferase (EC 2.7.4.11, 2.7.4.3), encoded by Ddes_1956. KEGG R01547.
- H2O + dAMP <-> 2'-deoxyadenosine + phosphate in the intracellular. 2'-Deoxyadenosine 5'-monophosphate phosphohydrolase (EC 3.1.3.5), encoded by Ddes_0130. KEGG R02088.
- adenine + 2-deoxy-alpha-D-ribose 1-phosphate(2-) <-> 2'-deoxyadenosine + phosphate in the intracellular. Deoxyadenosine:orthophosphate ribosyltransferase (EC 2.4.2.1, 2.4.2.4), encoded by Ddes_0461. KEGG R02557.
- H(+) + dAMP + ADP <-> ATP + 2'-deoxyadenosine in the intracellular. ATP:deoxyadenosine 5'-phosphotransferase (EC 2.7.1.74, 2.7.1.76), encoded by Ddes_0130. KEGG R02089.
- pyruvate + dGTP(3-) <-> H(+) + dGDP + phosphoenolpyruvate in the intracellular. dGTP:pyruvate 2-O-phosphotransferase (EC 2.7.1.40), encoded by Ddes_1103 or Ddes_0894. KEGG R01858.
- H(+) + ATP + dGDP <-> dGTP(3-) + ADP in the intracellular. ATP:dGDP phosphotransferase (EC 2.7.4.6), encoded by Ddes_0894 or Ddes_1103. KEGG R01857.
- diphosphate(3-) + DNA <-> dGTP(3-) + DNA in the intracellular. Deoxyguanosine 5'-triphosphate:DNA deoxynucleotidyltransferase (DNA-directed) (EC 2.7.7.7), encoded by Ddes_0004 or Ddes_1059 or Ddes_1233 or Ddes_1582 or Ddes_1624 or Ddes_2144 or Ddes_2267. KEGG R00376.
- hypoxanthine + 5-phosphoribosyl diphosphate <-> diphosphate(3-) + IMP(2-) in the intracellular. IMP:diphosphate phospho-D-ribosyltransferase (EC 2.4.2.8), encoded by Ddes_1440. KEGG R01132.
- inosine + phosphate <-> IMP(2-) + H2O in the intracellular. Inosine 5'-monophosphate phosphohydrolase (EC 3.1.3.1, 3.1.3.31, 3.1.3.5), encoded by Ddes_0130. KEGG R01126.
- H2O + ITP(3-) <-> H(+) + diphosphate(3-) + IMP(2-) in the intracellular. Inosine 5'-triphosphate pyrophosphohydrolase (EC 3.6.1.-, 3.6.1.19, 3.6.1.8), encoded by Ddes_0550 or Ddes_1892. KEGG R00720.
- IMP(2-) + H2O <-> 5-formamido-1-(5-phospho-D-ribosyl)imidazole-4-carboxamide(2-) in the intracellular. IMP 1,2-hydrolase (decyclizing) (EC 2.1.2.3, 3.5.4.10), encoded by Ddes_2264. KEGG R01127.
- 10-formyltetrahydrofolate(2-) + 5-amino-1-(5-phospho-D-ribosyl)imidazole-4-carboxamide(2-) <-> 5-formamido-1-(5-phospho-D-ribosyl)imidazole-4-carboxamide(2-) + (6S)-5,6,7,8-tetrahydrofolate in the intracellular. 10-Formyltetrahydrofolate:5'-phosphoribosyl-5-amino-4-imidazolecarboxamide formyltransferase (EC 2.1.2.3), encoded by Ddes_2264 or Ddes_1296 or Ddes_2208. KEGG R04560.
- ATP + 5-amino-1-(5-phospho-D-ribosyl)imidazole-4-carboxamide(2-) + formate <-> 5-formamido-1-(5-phospho-D-ribosyl)imidazole-4-carboxamide(2-) + ADP + phosphate in the intracellular. 5-formaminoimidazole-4-carboxamide-1-beta-D-ribofuranosyl 5'-monophosphate synthetase (EC 6.3.4.-), encoded by Ddes_2264. KEGG R06975.
- H(+) + N(2)-formyl-N(1)-(5-phospho-D-ribosyl)glycinamide(2-) + (6S)-5,6,7,8-tetrahydrofolate <-> 10-formyltetrahydrofolate(2-) + N(1)-(5-phospho-D-ribosyl)glycinamide(1-) in the intracellular. 10-Formyltetrahydrofolate:5'-phosphoribosylglycinamide formyltransferase (EC 2.1.2.2), encoded by Ddes_2208 or Ddes_1296 or Ddes_2264. KEGG R04325.
- H(+) + N(1)-(5-phospho-D-ribosyl)glycinamide(1-) + ADP + phosphate <-> glycine + ATP + 5-phosphonato-D-ribosylaminium(1-) in the intracellular. 5-Phospho-D-ribosylamine:glycine ligase (ADP-forming) (EC 6.3.4.13), encoded by Ddes_2323. KEGG R04144.
- hypoxanthine + D-ribose 5-phosphate <-> IMP(2-) + H2O in the intracellular. 5'-Inosinate phosphoribohydrolase (EC 3.2.2.12), encoded by Ddes_1440. KEGG R01128.
- 9H-xanthine + 5-phosphoribosyl diphosphate <-> diphosphate(3-) + 5'-xanthylate(2-) in the intracellular. XMP:pyrophosphate phosphoribosyltransferase (EC 2.4.2.22, 2.4.2.8), encoded by Ddes_1440. KEGG R02142.
- guanine + 5-phosphoribosyl diphosphate <-> diphosphate(3-) + GMP(3-) in the intracellular. GMP:diphosphate 5-phospho-alpha-D-ribosyltransferase (EC 2.4.2.22, 2.4.2.7, 2.4.2.8), encoded by Ddes_1440. KEGG R01229.
- guanosine + phosphate <-> GMP(3-) + H2O in the intracellular. Guanosine 5'-monophosphate phosphohydrolase (EC 3.1.3.1, 3.1.3.2, 3.1.3.25, 3.1.3.31, 3.1.3.5, 3.1.3.6, 3.6.1.11), encoded by Ddes_0130. KEGG R01227.
- H2O + GTP <-> H(+) + diphosphate(3-) + GMP(3-) in the intracellular. GTP diphosphohydrolase (diphosphate-forming) (EC 3.5.4.25, 3.6.1.19, 3.6.1.55, 3.6.1.8, 3.6.1.9), encoded by Ddes_0550 or Ddes_1892. KEGG R00426.
- H(+) + ATP + sulfate <-> diphosphate(3-) + adenosine 5'-phosphosulfate in the intracellular. ATP:sulfate adenylyltransferase (EC 2.7.7.4), encoded by Ddes_0454. KEGG R00529.
- H(+) + 3'-phosphoadenosine-5'-phosphosulfate + ADP <-> adenosine 5'-phosphosulfate + ATP in the intracellular. ATP:adenylylsulfate 3'-phosphotransferase (EC 2.7.1.25), encoded by Ddes_0122. KEGG R00509.
- H(+) + diphosphate(3-) + 5'-xanthylate(2-) <-> XTP(3-) + H2O in the intracellular. XTP pyrophosphohydrolase (EC 3.6.1.-, 3.6.1.19), encoded by Ddes_1892. KEGG R02720.
- H2O + ATP <-> H(+) + diphosphate(3-) + AMP in the intracellular. ATP diphosphohydrolase (diphosphate-forming) (EC 3.6.1.8, 6.5.1.1, 6.5.1.3), encoded by Ddes_0550. KEGG R00087.
- dITP + H2O <-> H(+) + diphosphate(3-) + dIMP in the intracellular. 2'-Deoxyinosine-5'-triphosphate pyrophosphohydrolase (EC 3.6.1.-, 3.6.1.19), encoded by Ddes_1892. KEGG R03531.
- diphosphate(3-) + 3',5'-cyclic GMP(1-) <-> GTP in the intracellular. GTP diphosphate-lyase (cyclizing; 3',5'-cyclic-GMP-forming) (EC 4.6.1.1, 4.6.1.2), encoded by Ddes_1431. KEGG R00434.
- H2O + 5'-xanthylate(2-) <-> xanthosine + phosphate in the intracellular. Xanthosine 5'-phosphate phosphohydrolase (EC 3.1.3.5), encoded by Ddes_0130. KEGG R02719.
- 9H-xanthine + alpha-D-ribose 1-phosphate(2-) <-> xanthosine + phosphate in the intracellular. Xanthosine:orthophosphate ribosyltransferase (EC 2.4.2.-, 2.4.2.1), encoded by Ddes_0461. KEGG R02297.
- H(+) + GTP + ADP <-> ATP + GDP(2-) in the intracellular. ATP:GDP phosphotransferase (EC 2.7.4.6, 2.7.4.8), encoded by Ddes_0894 or Ddes_1103. KEGG R00330.
- H(+) + AMP + 5-phosphoribosyl diphosphate <-> ATP + D-ribose 5-phosphate in the intracellular. ATP:D-ribose-5-phosphate diphosphotransferase (EC 2.7.6.1), encoded by Ddes_1451. KEGG R01049.
- alpha-D-ribose 1-phosphate(2-) <-> D-ribose 5-phosphate in the intracellular. D-Ribose 1,5-phosphomutase (EC 5.4.2.2, 5.4.2.7), encoded by Ddes_1209. KEGG R01057.
- (2S)-2-[5-amino-1-(5-O-phosphonato-beta-D-ribosyl)imidazole-4-carboxamido]succinate <-> 5-amino-1-(5-phospho-D-ribosyl)imidazole-4-carboxamide(2-) + fumarate(2-) in the intracellular. 1-(5'-Phosphoribosyl)-5-amino-4-(N-succinocarboxamide)-imidazole AMP-lyase (EC 4.3.2.2), encoded by Ddes_0095. KEGG R04559.
- H(+) + (2S)-2-[5-amino-1-(5-O-phosphonato-beta-D-ribosyl)imidazole-4-carboxamido]succinate + ADP + phosphate <-> ATP + L-aspartate(1-) + 5-amino-1-(5-phosphonato-D-ribosyl)imidazole-4-carboxylate in the intracellular. 1-(5-Phosphoribosyl)-5-amino-4-carboxyimidazole:L-aspartate ligase (ADP-forming) (EC 6.3.2.6), encoded by Ddes_0315 or Ddes_1050. KEGG R04591.
- 5-amino-1-(5-phosphonato-D-ribosyl)imidazole-4-carboxylate <-> 5-carboxylatoamino-1-(5-O-phosphonato-D-ribosyl)imidazole(3-) in the intracellular. 5-carboxyamino-1-(5-phospho-D-ribosyl)imidazole carboxymutase (EC 5.4.99.18), encoded by Ddes_2322. KEGG R07405.
- ATP + ADP <-> ATP + ADP in the intracellular. ATP:ADP phosphatransferase (EC 2.4.2.12, 2.7.4.6, 3.6.4.10), encoded by Ddes_0894 or Ddes_1103. KEGG R00124.
- AMP + ATP <-> 2 ADP in the intracellular. ATP:AMP phosphotransferase (EC 2.7.4.3), encoded by Ddes_1956. KEGG R00127.
- H(+) + AMP + ADP <-> adenosine + ATP in the intracellular. ATP:adenosine 5'-phosphotransferase (EC 2.7.1.20, 2.7.1.74), encoded by Ddes_0200 or Ddes_0130. KEGG R00185.
- adenosine + phosphate <-> AMP + H2O in the intracellular. Adenosine 5'-monophosphate phosphohydrolase (EC 3.1.3.1, 3.1.3.2, 3.1.3.31, 3.1.3.5, 3.1.3.6, 3.6.1.11, 3.6.1.5, 3.6.1.9), encoded by Ddes_0130 or Ddes_0200. KEGG R00183.
- adenosine + phosphate <-> adenine + alpha-D-ribose 1-phosphate(2-) in the intracellular. Adenosine:phosphate alpha-D-ribosyltransferase (EC 2.4.2.1, 2.4.2.28), encoded by Ddes_0461. KEGG R01561.
- H2O + adenosine <-> adenine + beta-D-ribose in the intracellular. Adenosine ribohydrolase (EC 3.2.2.1, 3.2.2.7, 3.2.2.8), encoded by Ddes_0461. KEGG R01245.
- hypoxanthine + alpha-D-ribose 1-phosphate(2-) <-> inosine + phosphate in the intracellular. inosine:phosphate alpha-D-ribosyltransferase (EC 2.4.2.1, 2.4.2.15, 2.4.2.44), encoded by Ddes_0461. KEGG R01863.
- guanine + alpha-D-ribose 1-phosphate(2-) <-> guanosine + phosphate in the intracellular. guanosine:phosphate alpha-D-ribosyltransferase (EC 2.4.2.1, 2.4.2.15), encoded by Ddes_0461. KEGG R02147.
- hypoxanthine + 2-deoxy-alpha-D-ribose 1-phosphate(2-) <-> phosphate + 2'-deoxyinosine in the intracellular. Deoxyinosine:orthophosphate ribosyltransferase (EC 2.4.2.1, 2.4.2.4), encoded by Ddes_0461. KEGG R02748.
- H(+) + ATP + IDP <-> ITP(3-) + ADP in the intracellular. ATP:IDP phosphotransferase (EC 2.7.4.6), encoded by Ddes_0894. KEGG R00722.
- H(+) + AMP + guanosine 3'-diphosphate 5'-triphosphate <-> ATP + GTP in the intracellular. ATP:GTP 3'-diphosphotransferase (EC 2.7.6.5), encoded by Ddes_1536. KEGG R00429.
- H2O + ATP <-> H(+) + ADP + phosphate in the intracellular. ATP phosphohydrolase (EC 3.6.3.6), encoded by Ddes_0550. KEGG R00086.
- dIDP + ATP <-> dITP + ADP in the intracellular. ATP:dIDP phosphotransferase (EC 2.7.4.6), encoded by Ddes_0894. KEGG R03530.